One subsystem of ecModel_batch (SysBioChalmers/EnzymeConstrained_humanModels), a genome-scale metabolic model of Homo sapiens: 1202 reactions (part 1 of 4).

1. HMR_9047
   H2O [extracellular] -> H2O [boundary]

2. HMR_9048
   O2 [extracellular] -> O2 [boundary]

3. HMR_9058
   CO2 [extracellular] -> CO2 [boundary]

4. HMR_9072
   Pi [extracellular] -> Pi [boundary]

5. HMR_9073
   NH3 [extracellular] -> NH3 [boundary]

6. HMR_9077
   Na+ [extracellular] -> Na+ [boundary]

7. HMR_9079
   H+ [extracellular] -> H+ [boundary]

8. HMR_9081
   K+ [extracellular] -> K+ [boundary]

9. HMR_9255
   ADP [extracellular] -> ADP [boundary]

10. HMR_9262
   AMP [extracellular] -> AMP [boundary]

11. HMR_9287
   CMP [extracellular] -> CMP [boundary]

12. HMR_9340
   GDP [extracellular] -> GDP [boundary]

13. HMR_9352
   GTP [extracellular] -> GTP [boundary]

14. HMR_9354
   H2O2 [extracellular] -> H2O2 [boundary]

15. HMR_9376
   NAD+ [extracellular] -> NAD+ [boundary]

16. HMR_9377
   NADP+ [extracellular] -> NADP+ [boundary]

17. HMR_9435
   UDP [extracellular] -> UDP [boundary]

18. Exchange of ATP
   ATP [extracellular] -> ATP [boundary]

19. Exchange of Flavin Adenine Dinucleotide Oxidized
   FAD [extracellular] -> FAD [boundary]

20. Exchange of Coenzyme A
   CoA [extracellular] -> CoA [boundary]

21. Exchange of S-Adenosyl-L-Homocysteine
   SAH [extracellular] -> SAH [boundary]

22. Exchange of S-Adenosyl-L-Methionine
   SAM [extracellular] -> SAM [boundary]

23. Exchange of Ppi
   PPi [extracellular] -> PPi [boundary]

24. Exchange of Ammonia
   NH4+ [extracellular] -> NH4+ [boundary]

25. (reversible)
   H2O [boundary] -> H2O [extracellular]

26. (reversible)
   O2 [boundary] -> O2 [extracellular]

27. (reversible)
   CO2 [boundary] -> CO2 [extracellular]

28. (reversible)
   Pi [boundary] -> Pi [extracellular]

29. (reversible)
   NH3 [boundary] -> NH3 [extracellular]

30. (reversible)
   Na+ [boundary] -> Na+ [extracellular]

31. (reversible)
   H+ [boundary] -> H+ [extracellular]

32. (reversible)
   K+ [boundary] -> K+ [extracellular]

33. (reversible)
   ADP [boundary] -> ADP [extracellular]

34. (reversible)
   AMP [boundary] -> AMP [extracellular]

35. (reversible)
   CMP [boundary] -> CMP [extracellular]

36. (reversible)
   GDP [boundary] -> GDP [extracellular]

37. (reversible)
   GTP [boundary] -> GTP [extracellular]

38. (reversible)
   H2O2 [boundary] -> H2O2 [extracellular]

39. (reversible)
   NAD+ [boundary] -> NAD+ [extracellular]

40. (reversible)
   NADP+ [boundary] -> NADP+ [extracellular]

41. (reversible)
   UDP [boundary] -> UDP [extracellular]

42. Exchange of ATP  (reversible)
   ATP [boundary] -> ATP [extracellular]

43. Exchange of Flavin Adenine Dinucleotide Oxidized (reversible)
   FAD [boundary] -> FAD [extracellular]

44. Exchange of Coenzyme A (reversible)
   CoA [boundary] -> CoA [extracellular]

45. Exchange of S-Adenosyl-L-Homocysteine (reversible)
   SAH [boundary] -> SAH [extracellular]

46. Exchange of S-Adenosyl-L-Methionine (reversible)
   SAM [boundary] -> SAM [extracellular]

47. Exchange of Ppi (reversible)
   PPi [boundary] -> PPi [extracellular]

48. Exchange of Ammonia  (reversible)
   NH4+ [boundary] -> NH4+ [extracellular]

49. HMR_7108
   benzo[a]pyrene [extracellular] -> benzo[a]pyrene [boundary]

50. (reversible)
   benzo[a]pyrene [boundary] -> benzo[a]pyrene [extracellular]

51. HMR_7110
   naphthalene [extracellular] -> naphthalene [boundary]

52. (reversible)
   naphthalene [boundary] -> naphthalene [extracellular]

53. HMR_7112
   aflatoxin B1 [extracellular] -> aflatoxin B1 [boundary]

54. (reversible)
   aflatoxin B1 [boundary] -> aflatoxin B1 [extracellular]

55. HMR_7114
   trichloroethene [extracellular] -> trichloroethene [boundary]

56. (reversible)
   trichloroethene [boundary] -> trichloroethene [extracellular]

57. HMR_7116
   bromobenzene [extracellular] -> bromobenzene [boundary]

58. (reversible)
   bromobenzene [boundary] -> bromobenzene [extracellular]

59. HMR_7118
   7,12-dimethylbenz[a]anthracene [extracellular] -> 7,12-dimethylbenz[a]anthracene [boundary]

60. (reversible)
   7,12-dimethylbenz[a]anthracene [boundary] -> 7,12-dimethylbenz[a]anthracene [extracellular]

61. HMR_7120
   4-(n-nitrosomethylamino)-1-(3-pyridyl)-1-butanone [extracellular] -> 4-(n-nitrosomethylamino)-1-(3-pyridyl)-1-butanone [boundary]

62. (reversible)
   4-(n-nitrosomethylamino)-1-(3-pyridyl)-1-butanone [boundary] -> 4-(n-nitrosomethylamino)-1-(3-pyridyl)-1-butanone [extracellular]

63. HMR_7122
   1-nitronaphthalene [extracellular] -> 1-nitronaphthalene [boundary]

64. (reversible)
   1-nitronaphthalene [boundary] -> 1-nitronaphthalene [extracellular]

65. HMR_7124
   1,1-dichloroethylene [extracellular] -> 1,1-dichloroethylene [boundary]

66. (reversible)
   1,1-dichloroethylene [boundary] -> 1,1-dichloroethylene [extracellular]

67. HMR_7126
   1,2-dibromoethane [extracellular] -> 1,2-dibromoethane [boundary]

68. (reversible)
   1,2-dibromoethane [boundary] -> 1,2-dibromoethane [extracellular]

69. HMR_9024
   chylomicron [extracellular] -> chylomicron [boundary]

70. (reversible)
   chylomicron [boundary] -> chylomicron [extracellular]

71. HMR_9808
   propanoate [extracellular] -> propanoate [boundary]

72. (reversible)
   propanoate [boundary] -> propanoate [extracellular]

73. HMR_9809
   butyrate [extracellular] -> butyrate [boundary]

74. (reversible)
   butyrate [boundary] -> butyrate [extracellular]

75. HMR_9810
   valeric acid [extracellular] -> valeric acid [boundary]

76. (reversible)
   valeric acid [boundary] -> valeric acid [extracellular]

77. HMR_9811
   hexanoic acid [extracellular] -> hexanoic acid [boundary]

78. (reversible)
   hexanoic acid [boundary] -> hexanoic acid [extracellular]

79. HMR_9812
   heptylic acid [extracellular] -> heptylic acid [boundary]

80. (reversible)
   heptylic acid [boundary] -> heptylic acid [extracellular]

81. HMR_9813
   octanoic acid [extracellular] -> octanoic acid [boundary]

82. (reversible)
   octanoic acid [boundary] -> octanoic acid [extracellular]

83. HMR_9814
   nonanoic acid [extracellular] -> nonanoic acid [boundary]

84. (reversible)
   nonanoic acid [boundary] -> nonanoic acid [extracellular]

85. HMR_9815
   decanoic acid [extracellular] -> decanoic acid [boundary]

86. (reversible)
   decanoic acid [boundary] -> decanoic acid [extracellular]

87. HMR_9816
   undecylic acid [extracellular] -> undecylic acid [boundary]

88. (reversible)
   undecylic acid [boundary] -> undecylic acid [extracellular]

89. HMR_9033
   NEFA blood pool in [extracellular] -> NEFA blood pool in [boundary]

90. (reversible)
   NEFA blood pool in [boundary] -> NEFA blood pool in [extracellular]

91. HMR_9034
   glucose [extracellular] -> glucose [boundary]

92. (reversible)
   glucose [boundary] -> glucose [extracellular]

93. HMR_9035
   linoleate [extracellular] -> linoleate [boundary]

94. (reversible)
   linoleate [boundary] -> linoleate [extracellular]

95. HMR_9036
   linolenate [extracellular] -> linolenate [boundary]

96. (reversible)
   linolenate [boundary] -> linolenate [extracellular]

97. HMR_9038
   histidine [extracellular] -> histidine [boundary]

98. (reversible)
   histidine [boundary] -> histidine [extracellular]

99. HMR_9039
   isoleucine [extracellular] -> isoleucine [boundary]

100. (reversible)
   isoleucine [boundary] -> isoleucine [extracellular]

101. HMR_9040
   leucine [extracellular] -> leucine [boundary]

102. (reversible)
   leucine [boundary] -> leucine [extracellular]

103. HMR_9041
   lysine [extracellular] -> lysine [boundary]

104. (reversible)
   lysine [boundary] -> lysine [extracellular]

105. HMR_9042
   methionine [extracellular] -> methionine [boundary]

106. (reversible)
   methionine [boundary] -> methionine [extracellular]

107. HMR_9043
   phenylalanine [extracellular] -> phenylalanine [boundary]

108. (reversible)
   phenylalanine [boundary] -> phenylalanine [extracellular]

109. HMR_9044
   threonine [extracellular] -> threonine [boundary]

110. (reversible)
   threonine [boundary] -> threonine [extracellular]

111. HMR_9045
   tryptophan [extracellular] -> tryptophan [boundary]

112. (reversible)
   tryptophan [boundary] -> tryptophan [extracellular]

113. HMR_9046
   valine [extracellular] -> valine [boundary]

114. (reversible)
   valine [boundary] -> valine [extracellular]

115. HMR_9049
   VLDL [extracellular] -> VLDL [boundary]

116. (reversible)
   VLDL [boundary] -> VLDL [extracellular]

117. HMR_9052
   chylomicron remnant [extracellular] -> chylomicron remnant [boundary]

118. (reversible)
   chylomicron remnant [boundary] -> chylomicron remnant [extracellular]

119. HMR_9053
   VLDL remnant [extracellular] -> VLDL remnant [boundary]

120. (reversible)
   VLDL remnant [boundary] -> VLDL remnant [extracellular]

121. HMR_9055
   LDL remnant [extracellular] -> LDL remnant [boundary]

122. (reversible)
   LDL remnant [boundary] -> LDL remnant [extracellular]

123. HMR_9061
   alanine [extracellular] -> alanine [boundary]

124. (reversible)
   alanine [boundary] -> alanine [extracellular]

125. HMR_9062
   asparagine [extracellular] -> asparagine [boundary]

126. (reversible)
   asparagine [boundary] -> asparagine [extracellular]

127. HMR_9063
   glutamine [extracellular] -> glutamine [boundary]

128. (reversible)
   glutamine [boundary] -> glutamine [extracellular]

129. HMR_9064
   tyrosine [extracellular] -> tyrosine [boundary]

130. (reversible)
   tyrosine [boundary] -> tyrosine [extracellular]

131. HMR_9065
   cysteine [extracellular] -> cysteine [boundary]

132. (reversible)
   cysteine [boundary] -> cysteine [extracellular]

133. HMR_9066
   arginine [extracellular] -> arginine [boundary]

134. (reversible)
   arginine [boundary] -> arginine [extracellular]

135. HMR_9067
   glycine [extracellular] -> glycine [boundary]

136. (reversible)
   glycine [boundary] -> glycine [extracellular]

137. HMR_9068
   proline [extracellular] -> proline [boundary]

138. (reversible)
   proline [boundary] -> proline [extracellular]

139. HMR_9069
   serine [extracellular] -> serine [boundary]

140. (reversible)
   serine [boundary] -> serine [extracellular]

141. HMR_9070
   aspartate [extracellular] -> aspartate [boundary]

142. (reversible)
   aspartate [boundary] -> aspartate [extracellular]

143. HMR_9071
   glutamate [extracellular] -> glutamate [boundary]

144. (reversible)
   glutamate [boundary] -> glutamate [extracellular]

145. HMR_9074
   sulfate [extracellular] -> sulfate [boundary]

146. (reversible)
   sulfate [boundary] -> sulfate [extracellular]

147. HMR_9075
   urate [extracellular] -> urate [boundary]

148. (reversible)
   urate [boundary] -> urate [extracellular]

149. HMR_9076
   Fe2+ [extracellular] -> Fe2+ [boundary]

150. (reversible)
   Fe2+ [boundary] -> Fe2+ [extracellular]

151. HMR_9078
   HCO3- [extracellular] -> HCO3- [boundary]

152. (reversible)
   HCO3- [boundary] -> HCO3- [extracellular]

153. HMR_9080
   zinc [extracellular] -> zinc [boundary]

154. (reversible)
   zinc [boundary] -> zinc [extracellular]

155. HMR_9082
   Ca2+ [extracellular] -> Ca2+ [boundary]

156. (reversible)
   Ca2+ [boundary] -> Ca2+ [extracellular]

157. HMR_9083
   choline [extracellular] -> choline [boundary]

158. (reversible)
   choline [boundary] -> choline [extracellular]

159. HMR_9084
   ethanolamine [extracellular] -> ethanolamine [boundary]

160. (reversible)
   ethanolamine [boundary] -> ethanolamine [extracellular]

161. HMR_9085
   glycerol [extracellular] -> glycerol [boundary]

162. (reversible)
   glycerol [boundary] -> glycerol [extracellular]

163. HMR_9086
   acetate [extracellular] -> acetate [boundary]

164. (reversible)
   acetate [boundary] -> acetate [extracellular]

165. HMR_9087
   ornithine [extracellular] -> ornithine [boundary]

166. (reversible)
   ornithine [boundary] -> ornithine [extracellular]

167. HMR_9091
   4-aminobutyrate [extracellular] -> 4-aminobutyrate [boundary]

168. (reversible)
   4-aminobutyrate [boundary] -> 4-aminobutyrate [extracellular]

169. HMR_9092
   dopamine [extracellular] -> dopamine [boundary]

170. (reversible)
   dopamine [boundary] -> dopamine [extracellular]

171. HMR_9093
   noradrenaline [extracellular] -> noradrenaline [boundary]

172. (reversible)
   noradrenaline [boundary] -> noradrenaline [extracellular]

173. HMR_9095
   adrenaline [extracellular] -> adrenaline [boundary]

174. (reversible)
   adrenaline [boundary] -> adrenaline [extracellular]

175. HMR_9096
   Fe3+ [extracellular] -> Fe3+ [boundary]

176. (reversible)
   Fe3+ [boundary] -> Fe3+ [extracellular]

177. HMR_9097
   D-aspartate [extracellular] -> D-aspartate [boundary]

178. (reversible)
   D-aspartate [boundary] -> D-aspartate [extracellular]

179. HMR_9098
   D-alanine [extracellular] -> D-alanine [boundary]

180. (reversible)
   D-alanine [boundary] -> D-alanine [extracellular]

181. HMR_9099
   ethanol [extracellular] -> ethanol [boundary]

182. (reversible)
   ethanol [boundary] -> ethanol [extracellular]

183. HMR_9100
   5-formyl-THF [extracellular] -> 5-formyl-THF [boundary]

184. (reversible)
   5-formyl-THF [boundary] -> 5-formyl-THF [extracellular]

185. HMR_9101
   PNP [extracellular] -> PNP [boundary]

186. (reversible)
   PNP [boundary] -> PNP [extracellular]

187. HMR_9103
   H2S [extracellular] -> H2S [boundary]

188. (reversible)
   H2S [boundary] -> H2S [extracellular]

189. HMR_9105
   thiamin-P [extracellular] -> thiamin-P [boundary]

190. (reversible)
   thiamin-P [boundary] -> thiamin-P [extracellular]

191. HMR_9106
   thiamin-PPP [extracellular] -> thiamin-PPP [boundary]

192. (reversible)
   thiamin-PPP [boundary] -> thiamin-PPP [extracellular]

193. HMR_9107
   heme [extracellular] -> heme [boundary]

194. (reversible)
   heme [boundary] -> heme [extracellular]

195. HMR_9109
   biotin [extracellular] -> biotin [boundary]

196. (reversible)
   biotin [boundary] -> biotin [extracellular]

197. HMR_9110
   biocytin [extracellular] -> biocytin [boundary]

198. (reversible)
   biocytin [boundary] -> biocytin [extracellular]

199. HMR_9111
   heparan sulfate proteoglycan [extracellular] -> heparan sulfate proteoglycan [boundary]

200. (reversible)
   heparan sulfate proteoglycan [boundary] -> heparan sulfate proteoglycan [extracellular]

201. HMR_9113
   keratan sulfate I [extracellular] -> keratan sulfate I [boundary]

202. (reversible)
   keratan sulfate I [boundary] -> keratan sulfate I [extracellular]

203. HMR_9114
   keratan sulfate I, degradation product 1 [extracellular] -> keratan sulfate I, degradation product 1 [boundary]

204. (reversible)
   keratan sulfate I, degradation product 1 [boundary] -> keratan sulfate I, degradation product 1 [extracellular]

205. HMR_9115
   keratan sulfate II (core 2-linked) [extracellular] -> keratan sulfate II (core 2-linked) [boundary]

206. (reversible)
   keratan sulfate II (core 2-linked) [boundary] -> keratan sulfate II (core 2-linked) [extracellular]

207. HMR_9116
   keratan sulfate II (core 4-linked) [extracellular] -> keratan sulfate II (core 4-linked) [boundary]

208. (reversible)
   keratan sulfate II (core 4-linked) [boundary] -> keratan sulfate II (core 4-linked) [extracellular]

209. HMR_9117
   chondroitin sulfate A (GalNAc4S-GlcA) proteoglycan [extracellular] -> chondroitin sulfate A (GalNAc4S-GlcA) proteoglycan [boundary]

210. (reversible)
   chondroitin sulfate A (GalNAc4S-GlcA) proteoglycan [boundary] -> chondroitin sulfate A (GalNAc4S-GlcA) proteoglycan [extracellular]

211. HMR_9118
   chondroitin sulfate B - dermatan sulfate (IdoA2S-GalNAc4S) proteoglycan [extracellular] -> chondroitin sulfate B - dermatan sulfate (IdoA2S-GalNAc4S) proteoglycan [boundary]

212. (reversible)
   chondroitin sulfate B - dermatan sulfate (IdoA2S-GalNAc4S) proteoglycan [boundary] -> chondroitin sulfate B - dermatan sulfate (IdoA2S-GalNAc4S) proteoglycan [extracellular]

213. HMR_9119
   chondroitin sulfate C (GalNAc6S-GlcA) proteoglycan [extracellular] -> chondroitin sulfate C (GalNAc6S-GlcA) proteoglycan [boundary]

214. (reversible)
   chondroitin sulfate C (GalNAc6S-GlcA) proteoglycan [boundary] -> chondroitin sulfate C (GalNAc6S-GlcA) proteoglycan [extracellular]

215. HMR_9120
   chondroitin sulfate D (GlcNAc6S-GlcA2S) proteoglycan [extracellular] -> chondroitin sulfate D (GlcNAc6S-GlcA2S) proteoglycan [boundary]

216. (reversible)
   chondroitin sulfate D (GlcNAc6S-GlcA2S) proteoglycan [boundary] -> chondroitin sulfate D (GlcNAc6S-GlcA2S) proteoglycan [extracellular]

217. HMR_9121
   chondroitin sulfate E (GalNAc4,6diS-GlcA) proteoglycan [extracellular] -> chondroitin sulfate E (GalNAc4,6diS-GlcA) proteoglycan [boundary]

218. (reversible)
   chondroitin sulfate E (GalNAc4,6diS-GlcA) proteoglycan [boundary] -> chondroitin sulfate E (GalNAc4,6diS-GlcA) proteoglycan [extracellular]

219. HMR_9122
   hyaluronate [extracellular] -> hyaluronate [boundary]

220. (reversible)
   hyaluronate [boundary] -> hyaluronate [extracellular]

221. HMR_9123
   hyaluronan biosynthesis, precursor 1 [extracellular] -> hyaluronan biosynthesis, precursor 1 [boundary]

222. (reversible)
   hyaluronan biosynthesis, precursor 1 [boundary] -> hyaluronan biosynthesis, precursor 1 [extracellular]

223. HMR_9124
   de-Fuc form of PA6 [extracellular] -> de-Fuc form of PA6 [boundary]

224. (reversible)
   de-Fuc form of PA6 [boundary] -> de-Fuc form of PA6 [extracellular]

225. HMR_9125
   PA6 [extracellular] -> PA6 [boundary]

226. (reversible)
   PA6 [boundary] -> PA6 [extracellular]

227. HMR_9126
   n2m2nmasn [extracellular] -> n2m2nmasn [boundary]

228. (reversible)
   n2m2nmasn [boundary] -> n2m2nmasn [extracellular]

229. HMR_9129
   estradiol-17beta 3-glucuronide [extracellular] -> estradiol-17beta 3-glucuronide [boundary]

230. (reversible)
   estradiol-17beta 3-glucuronide [boundary] -> estradiol-17beta 3-glucuronide [extracellular]

231. HMR_9132
   acetoacetate [extracellular] -> acetoacetate [boundary]

232. (reversible)
   acetoacetate [boundary] -> acetoacetate [extracellular]

233. HMR_9133
   pyruvate [extracellular] -> pyruvate [boundary]

234. (reversible)
   pyruvate [boundary] -> pyruvate [extracellular]

235. HMR_9134
   (R)-3-hydroxybutanoate [extracellular] -> (R)-3-hydroxybutanoate [boundary]

236. (reversible)
   (R)-3-hydroxybutanoate [boundary] -> (R)-3-hydroxybutanoate [extracellular]

237. HMR_9135
   L-lactate [extracellular] -> L-lactate [boundary]

238. (reversible)
   L-lactate [boundary] -> L-lactate [extracellular]

239. HMR_9136
   D-lactate [extracellular] -> D-lactate [boundary]

240. (reversible)
   D-lactate [boundary] -> D-lactate [extracellular]

241. HMR_9137
   mannose [extracellular] -> mannose [boundary]

242. (reversible)
   mannose [boundary] -> mannose [extracellular]

243. HMR_9139
   fructose [extracellular] -> fructose [boundary]

244. (reversible)
   fructose [boundary] -> fructose [extracellular]

245. HMR_9140
   galactose [extracellular] -> galactose [boundary]

246. (reversible)
   galactose [boundary] -> galactose [extracellular]

247. HMR_9141
   ADP-ribose [extracellular] -> ADP-ribose [boundary]

248. (reversible)
   ADP-ribose [boundary] -> ADP-ribose [extracellular]

249. HMR_9143
   riboflavin [extracellular] -> riboflavin [boundary]

250. (reversible)
   riboflavin [boundary] -> riboflavin [extracellular]

251. HMR_9144
   pyridoxine [extracellular] -> pyridoxine [boundary]

252. (reversible)
   pyridoxine [boundary] -> pyridoxine [extracellular]

253. HMR_9145
   pantothenate [extracellular] -> pantothenate [boundary]

254. (reversible)
   pantothenate [boundary] -> pantothenate [extracellular]

255. HMR_9146
   folate [extracellular] -> folate [boundary]

256. (reversible)
   folate [boundary] -> folate [extracellular]

257. HMR_9147
   retinol [extracellular] -> retinol [boundary]

258. (reversible)
   retinol [boundary] -> retinol [extracellular]

259. HMR_9150
   chloride [extracellular] -> chloride [boundary]

260. (reversible)
   chloride [boundary] -> chloride [extracellular]

261. HMR_9151
   alpha-tocopherol [extracellular] -> alpha-tocopherol [boundary]

262. (reversible)
   alpha-tocopherol [boundary] -> alpha-tocopherol [extracellular]

263. HMR_9152
   alpha-tocotrienol [extracellular] -> alpha-tocotrienol [boundary]

264. (reversible)
   alpha-tocotrienol [boundary] -> alpha-tocotrienol [extracellular]

265. HMR_9153
   gamma-tocopherol [extracellular] -> gamma-tocopherol [boundary]

266. (reversible)
   gamma-tocopherol [boundary] -> gamma-tocopherol [extracellular]

267. HMR_9154
   gamma-tocotrienol [extracellular] -> gamma-tocotrienol [boundary]

268. (reversible)
   gamma-tocotrienol [boundary] -> gamma-tocotrienol [extracellular]

269. HMR_9155
   ITP [extracellular] -> ITP [boundary]

270. (reversible)
   ITP [boundary] -> ITP [extracellular]

271. HMR_9156
   dITP [extracellular] -> dITP [boundary]

272. (reversible)
   dITP [boundary] -> dITP [extracellular]

273. HMR_9158
   ascorbate [extracellular] -> ascorbate [boundary]

274. (reversible)
   ascorbate [boundary] -> ascorbate [extracellular]

275. HMR_9159
   thiamin [extracellular] -> thiamin [boundary]

276. (reversible)
   thiamin [boundary] -> thiamin [extracellular]

277. HMR_9160
   hydrogen-cyanide [extracellular] -> hydrogen-cyanide [boundary]

278. (reversible)
   hydrogen-cyanide [boundary] -> hydrogen-cyanide [extracellular]

279. HMR_9161
   homoserine [extracellular] -> homoserine [boundary]

280. (reversible)
   homoserine [boundary] -> homoserine [extracellular]

281. HMR_9163
   leukotriene F4 [extracellular] -> leukotriene F4 [boundary]

282. (reversible)
   leukotriene F4 [boundary] -> leukotriene F4 [extracellular]

283. HMR_9165
   oxalate [extracellular] -> oxalate [boundary]

284. (reversible)
   oxalate [boundary] -> oxalate [extracellular]

285. HMR_9166
   chitin-component [extracellular] -> chitin-component [boundary]

286. (reversible)
   chitin-component [boundary] -> chitin-component [extracellular]

287. HMR_9167
   lipoic acid [extracellular] -> lipoic acid [boundary]

288. (reversible)
   lipoic acid [boundary] -> lipoic acid [extracellular]

289. HMR_9168
   glucosamine [extracellular] -> glucosamine [boundary]

290. (reversible)
   glucosamine [boundary] -> glucosamine [extracellular]

291. HMR_9169
   selenate [extracellular] -> selenate [boundary]

292. (reversible)
   selenate [boundary] -> selenate [extracellular]

293. HMR_9171
   2-acetyl-1-alkyl-sn-glycero-3-phosphocholine [extracellular] -> 2-acetyl-1-alkyl-sn-glycero-3-phosphocholine [boundary]

294. (reversible)
   2-acetyl-1-alkyl-sn-glycero-3-phosphocholine [boundary] -> 2-acetyl-1-alkyl-sn-glycero-3-phosphocholine [extracellular]

295. HMR_9201
   citrulline [extracellular] -> citrulline [boundary]

296. (reversible)
   citrulline [boundary] -> citrulline [extracellular]

297. HMR_9203
   D-xylose [extracellular] -> D-xylose [boundary]

298. (reversible)
   D-xylose [boundary] -> D-xylose [extracellular]

299. HMR_9204
   glycophosphatidylinositol-(GPI)-anchored-protein-precursor [extracellular] -> glycophosphatidylinositol-(GPI)-anchored-protein-precursor [boundary]

300. (reversible)
   glycophosphatidylinositol-(GPI)-anchored-protein-precursor [boundary] -> glycophosphatidylinositol-(GPI)-anchored-protein-precursor [extracellular]

301. HMR_9205
   10-formyl-THF [extracellular] -> 10-formyl-THF [boundary]

302. (reversible)
   10-formyl-THF [boundary] -> 10-formyl-THF [extracellular]

303. HMR_9206
   10-formyl-THF-glu(5) [extracellular] -> 10-formyl-THF-glu(5) [boundary]

304. (reversible)
   10-formyl-THF-glu(5) [boundary] -> 10-formyl-THF-glu(5) [extracellular]

305. HMR_9207
   10-formyl-THF-glu(6) [extracellular] -> 10-formyl-THF-glu(6) [boundary]

306. (reversible)
   10-formyl-THF-glu(6) [boundary] -> 10-formyl-THF-glu(6) [extracellular]

307. HMR_9208
   10-formyl-THF-glu(7) [extracellular] -> 10-formyl-THF-glu(7) [boundary]

308. (reversible)
   10-formyl-THF-glu(7) [boundary] -> 10-formyl-THF-glu(7) [extracellular]

309. HMR_9216
   2-hydroxybutyrate [extracellular] -> 2-hydroxybutyrate [boundary]

310. (reversible)
   2-hydroxybutyrate [boundary] -> 2-hydroxybutyrate [extracellular]

311. HMR_9219
   L-dopa [extracellular] -> L-dopa [boundary]

312. (reversible)
   L-dopa [boundary] -> L-dopa [extracellular]

313. HMR_9220
   cGMP [extracellular] -> cGMP [boundary]

314. (reversible)
   cGMP [boundary] -> cGMP [extracellular]

315. HMR_9230
   5alpha-dihydrotestosterone-glucuronide [extracellular] -> 5alpha-dihydrotestosterone-glucuronide [boundary]

316. (reversible)
   5alpha-dihydrotestosterone-glucuronide [boundary] -> 5alpha-dihydrotestosterone-glucuronide [extracellular]

317. HMR_9232
   pentaglutamyl-folate(DHF) [extracellular] -> pentaglutamyl-folate(DHF) [boundary]

318. (reversible)
   pentaglutamyl-folate(DHF) [boundary] -> pentaglutamyl-folate(DHF) [extracellular]

319. HMR_9234
   5-methyl-THF [extracellular] -> 5-methyl-THF [boundary]

320. (reversible)
   5-methyl-THF [boundary] -> 5-methyl-THF [extracellular]

321. HMR_9235
   pentaglutamyl-folate(THF) [extracellular] -> pentaglutamyl-folate(THF) [boundary]

322. (reversible)
   pentaglutamyl-folate(THF) [boundary] -> pentaglutamyl-folate(THF) [extracellular]

323. HMR_9236
   hexaglutamyl-folate(DHF) [extracellular] -> hexaglutamyl-folate(DHF) [boundary]

324. (reversible)
   hexaglutamyl-folate(DHF) [boundary] -> hexaglutamyl-folate(DHF) [extracellular]

325. HMR_9238
   hexaglutamyl-folate(THF) [extracellular] -> hexaglutamyl-folate(THF) [boundary]

326. (reversible)
   hexaglutamyl-folate(THF) [boundary] -> hexaglutamyl-folate(THF) [extracellular]

327. HMR_9239
   heptaglutamyl-folate(DHF) [extracellular] -> heptaglutamyl-folate(DHF) [boundary]

328. (reversible)
   heptaglutamyl-folate(DHF) [boundary] -> heptaglutamyl-folate(DHF) [extracellular]

329. HMR_9240
   heptaglutamyl-folate(THF) [extracellular] -> heptaglutamyl-folate(THF) [boundary]

330. (reversible)
   heptaglutamyl-folate(THF) [boundary] -> heptaglutamyl-folate(THF) [extracellular]

331. HMR_9243
   acetone [extracellular] -> acetone [boundary]

332. (reversible)
   acetone [boundary] -> acetone [extracellular]

333. HMR_9247
   acetylcholine [extracellular] -> acetylcholine [boundary]

334. (reversible)
   acetylcholine [boundary] -> acetylcholine [extracellular]

335. HMR_9253
   adenine [extracellular] -> adenine [boundary]

336. (reversible)
   adenine [boundary] -> adenine [extracellular]

337. HMR_9254
   adenosine [extracellular] -> adenosine [boundary]

338. (reversible)
   adenosine [boundary] -> adenosine [extracellular]

339. HMR_9256
   ADP-ribose-2-phosphate [extracellular] -> ADP-ribose-2-phosphate [boundary]

340. (reversible)
   ADP-ribose-2-phosphate [boundary] -> ADP-ribose-2-phosphate [extracellular]

341. HMR_9257
   etiocholan-3alpha-ol-17-one 3-glucuronide [extracellular] -> etiocholan-3alpha-ol-17-one 3-glucuronide [boundary]

342. (reversible)
   etiocholan-3alpha-ol-17-one 3-glucuronide [boundary] -> etiocholan-3alpha-ol-17-one 3-glucuronide [extracellular]

343. HMR_9258
   1-alkyl-2-lysoglycerol-3-phosphocholine [extracellular] -> 1-alkyl-2-lysoglycerol-3-phosphocholine [boundary]

344. (reversible)
   1-alkyl-2-lysoglycerol-3-phosphocholine [boundary] -> 1-alkyl-2-lysoglycerol-3-phosphocholine [extracellular]

345. HMR_9259
   AKG [extracellular] -> AKG [boundary]

346. (reversible)
   AKG [boundary] -> AKG [extracellular]

347. HMR_9260
   beta-alanine [extracellular] -> beta-alanine [boundary]

348. (reversible)
   beta-alanine [boundary] -> beta-alanine [extracellular]

349. HMR_9264
   androsterone-glucuronide [extracellular] -> androsterone-glucuronide [boundary]

350. (reversible)
   androsterone-glucuronide [boundary] -> androsterone-glucuronide [extracellular]

351. HMR_9268
   20alpha-hydroxy-4-pregnen-3-one [extracellular] -> 20alpha-hydroxy-4-pregnen-3-one [boundary]

352. (reversible)
   20alpha-hydroxy-4-pregnen-3-one [boundary] -> 20alpha-hydroxy-4-pregnen-3-one [extracellular]

353. HMR_9269
   aquacob(III)alamin [extracellular] -> aquacob(III)alamin [boundary]

354. (reversible)
   aquacob(III)alamin [boundary] -> aquacob(III)alamin [extracellular]

355. HMR_9270
   L-arabinose [extracellular] -> L-arabinose [boundary]

356. (reversible)
   L-arabinose [boundary] -> L-arabinose [extracellular]

357. HMR_9271
   bilirubin-bisglucuronoside [extracellular] -> bilirubin-bisglucuronoside [boundary]

358. (reversible)
   bilirubin-bisglucuronoside [boundary] -> bilirubin-bisglucuronoside [extracellular]

359. HMR_9272
   bilirubin-monoglucuronoside [extracellular] -> bilirubin-monoglucuronoside [boundary]

360. (reversible)
   bilirubin-monoglucuronoside [boundary] -> bilirubin-monoglucuronoside [extracellular]

361. HMR_9273
   bilirubin [extracellular] -> bilirubin [boundary]

362. (reversible)
   bilirubin [boundary] -> bilirubin [extracellular]

363. HMR_9275
   cAMP [extracellular] -> cAMP [boundary]

364. (reversible)
   cAMP [boundary] -> cAMP [extracellular]

365. HMR_9279
   cys-gly [extracellular] -> cys-gly [boundary]

366. (reversible)
   cys-gly [boundary] -> cys-gly [extracellular]

367. HMR_9280
   cholate [extracellular] -> cholate [boundary]

368. (reversible)
   cholate [boundary] -> cholate [extracellular]

369. HMR_9281
   glycocholate [extracellular] -> glycocholate [boundary]

370. (reversible)
   glycocholate [boundary] -> glycocholate [extracellular]

371. HMR_9282
   taurocholate [extracellular] -> taurocholate [boundary]

372. (reversible)
   taurocholate [boundary] -> taurocholate [extracellular]

373. HMR_9283
   glycochenodeoxycholate [extracellular] -> glycochenodeoxycholate [boundary]

374. (reversible)
   glycochenodeoxycholate [boundary] -> glycochenodeoxycholate [extracellular]

375. HMR_9284
   taurochenodeoxycholate [extracellular] -> taurochenodeoxycholate [boundary]

376. (reversible)
   taurochenodeoxycholate [boundary] -> taurochenodeoxycholate [extracellular]

377. HMR_9285
   cholesterol [extracellular] -> cholesterol [boundary]

378. (reversible)
   cholesterol [boundary] -> cholesterol [extracellular]

379. HMR_9286
   citrate [extracellular] -> citrate [boundary]

380. (reversible)
   citrate [boundary] -> citrate [extracellular]

381. HMR_9290
   creatine [extracellular] -> creatine [boundary]

382. (reversible)
   creatine [boundary] -> creatine [extracellular]

383. HMR_9291
   cytosine [extracellular] -> cytosine [boundary]

384. (reversible)
   cytosine [boundary] -> cytosine [extracellular]

385. HMR_9292
   L-carnitine [extracellular] -> L-carnitine [boundary]

386. (reversible)
   L-carnitine [boundary] -> L-carnitine [extracellular]

387. HMR_9293
   cortisol [extracellular] -> cortisol [boundary]

388. (reversible)
   cortisol [boundary] -> cortisol [extracellular]

389. HMR_9295
   cytidine [extracellular] -> cytidine [boundary]

390. (reversible)
   cytidine [boundary] -> cytidine [extracellular]

391. HMR_9296
   deoxycytidine [extracellular] -> deoxycytidine [boundary]

392. (reversible)
   deoxycytidine [boundary] -> deoxycytidine [extracellular]

393. HMR_9297
   deoxyadenosine [extracellular] -> deoxyadenosine [boundary]

394. (reversible)
   deoxyadenosine [boundary] -> deoxyadenosine [extracellular]

395. HMR_9300
   deoxyguanosine [extracellular] -> deoxyguanosine [boundary]

396. (reversible)
   deoxyguanosine [boundary] -> deoxyguanosine [extracellular]

397. HMR_9301
   dehydroascorbic acid [extracellular] -> dehydroascorbic acid [boundary]

398. (reversible)
   dehydroascorbic acid [boundary] -> dehydroascorbic acid [extracellular]

399. HMR_9303
   dihydrofolate [extracellular] -> dihydrofolate [boundary]

400. (reversible)
   dihydrofolate [boundary] -> dihydrofolate [extracellular]

401. HMR_9304
   digalactosylceramidesulfate [extracellular] -> digalactosylceramidesulfate [boundary]

402. (reversible)
   digalactosylceramidesulfate [boundary] -> digalactosylceramidesulfate [extracellular]

403. HMR_9305
   deoxyinosine [extracellular] -> deoxyinosine [boundary]

404. (reversible)
   deoxyinosine [boundary] -> deoxyinosine [extracellular]

405. HMR_9310
   deoxyuridine [extracellular] -> deoxyuridine [boundary]

406. (reversible)
   deoxyuridine [boundary] -> deoxyuridine [extracellular]

407. HMR_9315
   16-glucuronide-estriol [extracellular] -> 16-glucuronide-estriol [boundary]

408. (reversible)
   16-glucuronide-estriol [boundary] -> 16-glucuronide-estriol [extracellular]

409. HMR_9316
   estrone-glucuronide [extracellular] -> estrone-glucuronide [boundary]

410. (reversible)
   estrone-glucuronide [boundary] -> estrone-glucuronide [extracellular]

411. HMR_9317
   estrone 3-sulfate [extracellular] -> estrone 3-sulfate [boundary]

412. (reversible)
   estrone 3-sulfate [boundary] -> estrone 3-sulfate [extracellular]

413. HMR_9318
   formate [extracellular] -> formate [boundary]

414. (reversible)
   formate [boundary] -> formate [extracellular]

415. HMR_9330
   6-deoxy-L-galactose [extracellular] -> 6-deoxy-L-galactose [boundary]

416. (reversible)
   6-deoxy-L-galactose [boundary] -> 6-deoxy-L-galactose [extracellular]

417. HMR_9338
   (5-L-glutamyl)-L-amino acid [extracellular] -> (5-L-glutamyl)-L-amino acid [boundary]

418. (reversible)
   (5-L-glutamyl)-L-amino acid [boundary] -> (5-L-glutamyl)-L-amino acid [extracellular]

419. HMR_9343
   GMP [extracellular] -> GMP [boundary]

420. (reversible)
   GMP [boundary] -> GMP [extracellular]

421. HMR_9346
   GQ1b [extracellular] -> GQ1b [boundary]

422. (reversible)
   GQ1b [boundary] -> GQ1b [extracellular]

423. HMR_9348
   guanosine [extracellular] -> guanosine [boundary]

424. (reversible)
   guanosine [boundary] -> guanosine [extracellular]

425. HMR_9350
   GSSG [extracellular] -> GSSG [boundary]

426. (reversible)
   GSSG [boundary] -> GSSG [extracellular]

427. HMR_9351
   GSH [extracellular] -> GSH [boundary]

428. (reversible)
   GSH [boundary] -> GSH [extracellular]

429. HMR_9353
   guanine [extracellular] -> guanine [boundary]

Subsystem: Exchange/demand reactions